ascorbateglutathionecycle in an organism or community that the file does not name
Subsystem of PlantCoreMetabolism v2.0.0 (cropsinsilico/tissue-specific-FBA-models), a genome-scale metabolic model of an organism or community that the file does not name. It holds 7 reactions.

reaction | equation | compartment | EC | gene rule | PMID
RXN_3522_p: RXN-3522:NIL | 2 CPD-318 + NADPH + H+ -> NADP + 2 L-Ascorbate | plastid | 1.6.5.4 | - | -
RXN_3521_p: RXN-3521:NIL | HYDROGEN-PEROXIDE + 2 L-Ascorbate -> 2 CPD-318 + 2 H2O | plastid | 1.11.1.11 | - | -
RXN_3523_p: RXN-3523:NIL | 2 CPD-318 -> L-DEHYDRO-ASCORBATE + L-Ascorbate | plastid | - | - | -
1.8.5.1_RXN_p: 1.8.5.1-RXN:Glutathione dehydrogenase (ascorbate) | 2 GSH + L-DEHYDRO-ASCORBATE -> 0.09 OXIDIZED-GLUTATHIONE + 0.91 OXIDIZED-GLUTATHIONE + L-Ascorbate + 0.09 H+ | plastid | 1.8.5.1 | - | -
GLUTATHIONE_REDUCT_NADPH_RXN_p: GLUTATHIONE-REDUCT-NADPH-RXN:Glutathione reductase (NADPH) | NADPH + 1.09 H+ + 0.09 OXIDIZED-GLUTATHIONE + 0.91 OXIDIZED-GLUTATHIONE -> NADP + 2 GSH | plastid | 1.8.1.7 | - | -
1.8.5.1_RXN_m: 1.8.5.1-RXN:Glutathione dehydrogenase (ascorbate) | 2 GSH + L-DEHYDRO-ASCORBATE -> L-Ascorbate + 0.09 OXIDIZED-GLUTATHIONE + 0.09 H+ + 0.91 OXIDIZED-GLUTATHIONE | mitochondrion | 1.8.5.1 | - | -
GLUTATHIONE_REDUCT_NADPH_RXN_m: GLUTATHIONE-REDUCT-NADPH-RXN:Glutathione reductase (NADPH) | 0.09 OXIDIZED-GLUTATHIONE + NADPH + 1.09 H+ + 0.91 OXIDIZED-GLUTATHIONE -> NADP + 2 GSH | mitochondrion | 1.8.1.7 | - | -